De Novo Triacylglycerol Biosynthesis TG(20:1(11Z)/20:3(5Z,8Z,11Z)/18:3(9Z,12Z,15Z)) (SMP0022765, PW023640)

Organism: Homo sapiens
Category: Metabolite Pathway / Metabolic

Summary:
A triglyceride (TG, triacylglycerol, TAG, or triacylglyceride) is an ester derived from glycerol and three fatty acids. Triglycerides are the main constituents of body fat in humans and other animals, as well as vegetable fat. They are also present in the blood to enable the bidirectional transference of adipose fat and blood glucose from the liver, and are a major component of human skin oils. (Wikipedia) De novo biosynthesis of triglycerides is also known as the phosphatidic acid pathway, and it is mainly associated with the liver and adipose tissue. All membrane-localized enzymes are coloured dark green in the image. First, dihydroxyacetone phosphate (or glycerone phosphate) from glycolysis is used by the cytosolic enzyme glycerol-3-phosphate dehydrogenase [NAD(+)] to synthesize sn-glycerol 3-phosphate. Second, the mitochondrial outer membrane enzyme glycerol-3-phosphate acyltransferase esterifies an acyl-group to the sn-1 position of sn-glycerol 3-phosphate to form 1-acyl-sn-glycerol 3-phosphate (lysophosphatidic acid or LPA). The next three steps are localized to the endoplasmic reticulum membrane. The enzyme 1-acyl-sn-glycerol-3-phosphate acyltransferase converts LPA into phosphatidic acid (1,2-diacyl-sn-glycerol 3-phosphate) by esterifying an acyl-group to the sn-2 position of the glycerol backbone. Next, magnesium-dependent phosphatidate phosphatase catalyzes the conversion of phosphatidic acid into diacylglycerol. Last, the enzyme diacylglycerol O-acyltransferase synthesizes triacylglycerol from diacylglycerol and a fatty acyl-CoA.

Proteins:
Glycerol-3-phosphate acyltransferase 1, mitochondrial (GPAM, Q9HCL2); Glycerol-3-phosphate dehydrogenase [NAD(+)], cytoplasmic (GPD1, P21695); 1-acyl-sn-glycerol-3-phosphate acyltransferase alpha (AGPAT1, Q99943); Diacylglycerol O-acyltransferase 1 (DGAT1, O75907); Phosphatidate phosphatase LPIN1 (LPIN1, Q14693)

Metabolites:
Coenzyme A; DG(20:1(11Z)/20:3(5Z,8Z,11Z)/0:0); Dihydroxyacetone phosphate; Glycerol 3-phosphate; Gondoyl-CoA; Hydrogen Ion; LPA(20:1(11Z)/0:0); Meadoyl-CoA; NAD; NADH; PA(20:1(11Z)/20:3(5Z,8Z,11Z)); Phosphate; TG(20:1(11Z)/20:3(5Z,8Z,11Z)/18:3(9Z,12Z,15Z)); Water; alpha-Linolenoyl-CoA

Reactions and transport:
1. NADH + Dihydroxyacetone phosphate + Hydrogen Ion => NAD + Glycerol 3-phosphate; enzyme: Glycerol-3-phosphate dehydrogenase [NAD(+)], cytoplasmic (GPD1)
2. Gondoyl-CoA + Glycerol 3-phosphate => Coenzyme A + LPA(20:1(11Z)/0:0); enzyme: Glycerol-3-phosphate acyltransferase 1, mitochondrial (GPAM)
3. LPA(20:1(11Z)/0:0) + Meadoyl-CoA => Coenzyme A + PA(20:1(11Z)/20:3(5Z,8Z,11Z)); enzyme: 1-acyl-sn-glycerol-3-phosphate acyltransferase alpha (AGPAT1)
4. Water + PA(20:1(11Z)/20:3(5Z,8Z,11Z)) => DG(20:1(11Z)/20:3(5Z,8Z,11Z)/0:0) + Phosphate; enzyme: Phosphatidate phosphatase LPIN1 (LPIN1)
5. alpha-Linolenoyl-CoA + DG(20:1(11Z)/20:3(5Z,8Z,11Z)/0:0) => TG(20:1(11Z)/20:3(5Z,8Z,11Z)/18:3(9Z,12Z,15Z)) + Coenzyme A; enzyme: Diacylglycerol O-acyltransferase 1 (DGAT1)

Linked pathways:
Glycolysis via Dihydroxyacetone phosphate

References:
PMID 18238778, PMID 21873652, PMID 16214399, PMID 8944226, PMID 24549054, PMID 7772607, PMID 14702039, PMID 17974005